An_curated_Aniger (rpazuki/Organisms-Of-Interest): Reactions with no subsystem (part 6 of 8)
Organism: an organism or community that the file does not name
1493 reactions and 1153 genes.

893. Methylenetetrahydrofolate dehydrogenase (NADP+) (Trifunctional) (r91), EC 1.5.1.5
   5,10-Methenyltetrahydrofolate (mitochondrial) + NADPH (mitochondrial) <=> 5,10-Methylenetetrahydrofolate (mitochondrial) + NADP+ (mitochondrial)  (mitochondria)
   Genes: 47150

894. Methylenetetrahydrofolate reductase (NADPH) (r92), EC 1.5.1.20
   5,10-Methylenetetrahydrofolate (mitochondrial) + NADPH (mitochondrial) <=> 5-Methyltetrahydrofolate (mitochondrial) + NADP+ (mitochondrial)  (mitochondria)
   Genes: 1121861

895. N-Acetyl-gamma-glutamyl-phosphate reductase (EC 1.2.1.38) and acetylglutamate kinase (EC 2.7.2.8) (r279)
   NADPH (mitochondrial) + N-Acetyl-L-glutamate 5-phosphate (mitochondrial) <=> NADP+ (mitochondrial) + N-Acetyl-L-glutamate 5-semialdehyde (mitochondrial) + Orthophosphate (mitochondrial)  (mitochondria)
   Genes: 1012621

896. Delta-1-pyrroline-5-carboxylate dehydrogenase (r293), EC 1.5.1.12
   L-Glutamate 5-semialdehyde (mitochondrial) + Water (mitochondrial) + NADP+ (mitochondrial) <=> L-Glutamate (mitochondrial) + NADPH (mitochondrial)  (mitochondria)
   Genes: 52149 or 1112302

897. Amino-acid N-acetyltransferase (r277), EC 2.3.1.1
   Acetyl coenzyme A + L-Glutamate (mitochondrial) => CoA + N-Acetyl-L-glutamate (mitochondrial)  (mitochondria)
   Genes: 1012621

898. Acetylglutamate kinase (r278), EC 2.7.2.8
   ATP (mitochondrial) + N-Acetyl-L-glutamate (mitochondrial) => ADP (mitochondrial) + N-Acetyl-L-glutamate 5-phosphate (mitochondrial)  (mitochondria)
   Genes: 1012621

899. Glutamate N-acetyltransferase (r281), EC 2.3.1.35
   L-Glutamate (mitochondrial) + N2-Acetyl-L-ornithine (mitochondrial) <=> N-Acetyl-L-glutamate (mitochondrial) + L-Ornithine (mitochondrial)  (mitochondria)
   Genes: 50689

900. Ornithine carbamoyltransferase (argB) (r282m), EC 2.1.3.3
   Carbamoyl phosphate (Mitochondrial) + L-Ornithine (mitochondrial) => L-Citrulline (mitochondrial) + Orthophosphate (mitochondrial)  (mitochondria)
   Genes: argB

901. Argininosuccinate synthase (r268m), EC 6.3.4.5
   L-Aspartate (mitochondrial) + ATP (mitochondrial) + L-Citrulline (mitochondrial) => AMP (mitochondrial) + Argininosuccinate (mitchondrial) + Pyrophosphate (mitochondrial)  (mitochondria)
   Genes: 43683 or 40489

902. Argininosuccinate lyase (r269m), EC 4.3.2.1
   Argininosuccinate (mitchondrial) <=> L-Arginine (mitchondrial) + Fumarate (mitochondrial)  (mitochondria)
   Genes: 51912

903. Arginase (r275m), EC 3.5.3.1
   L-Arginine (mitchondrial) + Water (mitochondrial) => L-Ornithine (mitochondrial) + Urea (mitochondrial)  (mitochondria)
   Genes: 41557

904. Artificial reaction (PROTEINpolymm)
   1.033 L-Alanine (mitochondrial) + 0.413 L-Arginine (mitchondrial) + 0.209 L-Asparagine + 0.628 L-Aspartate (mitochondrial) + 39.729 ATP (mitochondrial) + 0.079 L-Cysteine + 0.3 L-Glutamine + 0.899 L-Glutamate (mitochondrial) + 0.862 Glycine (mitochondrial) + 30.489 Water (mitochondrial) + 0.205 L-Histidine + 0.396 L-Isoleucine (mitochondrial) + 0.704 L-Leucine (mitochondrial) + 0.651 L-Lysine (mitochondrial) + 0.105 L-Methionine + 0.312 L-Phenylalanine + 0.441 L-Proline (mitochondrial) + 0.628 L-Serine + 0.503 L-Threonine (mitochondrial) + 0.126 L-Tryptophan + 0.205 L-Tyrosine + 0.536 L-Valine (mitochondrial) => 39.729 ADP (mitochondrial) + 39.729 Orthophosphate (mitochondrial) + Protein  (mitochondria)
   Genes: 1145418 or 1145633 or 1171628 or 1143998 or 1147068 or 1038713 or 1147498 or 1144510 or 1011623 or 1009233

905. Succinate CoA ligase (GDP forming) alpha/beta (r38a), EC 6.2.1.4
   GDP (mitochondrial) + Orthophosphate (mitochondrial) + Succinyl coenzyme A <=> CoA + GTP (mitochondrial) + Succinate (mitochondrial)  (mitochondria)
   Genes: 57284 and 53725

906. Succinate dehydrogenase (ubiquinone) (r39), EC 1.3.5.1
   Ubiquinone (mitochondrial) + Succinate (mitochondrial) <=> Fumarate (mitochondrial) + Ubiquinol (mitochondrial)  (mitochondria)
   Genes: 130857 and 55637 and 1176833 and 1144183 and 1202809 and 1143065 and 1174588

907. 2-methylisocitrate lyase (r74), EC 4.1.3.30
   2-methyl isocitrate <=> Pyruvate (mitochondrial) + Succinate (mitochondrial)  (mitochondria)
   Genes: 1119507

908. Pyruvate dehydrogenase (lipoamide) (r56a), EC 1.2.4.1
   Lipoamide (mitochondrial) + Pyruvate (mitochondrial) => S-Acetyldihydrolipoamide (mitochondrial) + CO2  (mitochondria)
   Genes: 1005336 and 1019169 and 125186

909. Acetolactate synthase (r328), EC 2.2.1.6
   2 Pyruvate (mitochondrial) => 2-Acetolactate (mitochondrial) + CO2  (mitochondria)
   Genes: 35805 or 139646 or 1108925 or 1138270

910. Ketol-acid reductoisomerase (r329), EC 1.1.1.86
   2-Acetolactate (mitochondrial) + NADPH (mitochondrial) <=> (R)-2,3-Dihydroxy-3-methylbutanoate (mitochondrial) + NADP+ (mitochondrial)  (mitochondria)
   Genes: 212581

911. Dihydroxy acid dehydratase (r330), EC 4.2.1.9
   (R)-2,3-Dihydroxy-3-methylbutanoate (mitochondrial) => Water (mitochondrial) + 2-Oxoisovalerate (mitochondrial)  (mitochondria)
   Genes: 181283 or 179001 or 53523 or 42733 or 1115942

912. 2-Methylcitrate synthase (r71), EC 2.3.3.5
   Water (mitochondrial) + Oxaloacetate (mitochondrial) + Propanoyl-CoA => 2-methyl citrate + CoA  (mitochondria)
   Genes: mcsA

913. 2-methylcitrate hydrolyase (r72), EC 4.2.1.79
   2-methyl citrate <=> 2-methyl aconitate + Water (mitochondrial)  (mitochondria)
   Genes: 53423

914. 2-methylisocitrate dehydratase (r73), EC 4.2.1.99
   2-methyl aconitate + Water (mitochondrial) <=> 2-methyl isocitrate  (mitochondria)
   Genes: 47225 or 1117799

915. Succinate-semialdehyde dehydrogenase (NAD+) (r77), EC 1.2.1.16
   Water (mitochondrial) + NAD+ (mitochondrial) + Succinate-semialdehyde (mitochondrial) => NADH (mitochondrial) + Succinate (mitochondrial)  (mitochondria)
   Genes: 56305

916. Alcohol dehydrogenase (r118a), EC 1.1.1.1
   Ethanol (mitochondrial) + NAD+ (mitochondrial) <=> Acetaldehyde (mitochondrial) + NADH (mitochondrial)  (mitochondria)
   Genes: adhA or 46038 or 205557 or 170152 or 206534 or 174157 or 1153588 or 190222 or 177276 or 43351 or 179042 or 195091 or 44729 or 1149680 or 42017 or 41439 or 41421 or 40925

917. Aldehyde dehydrogenase (NAD+) (r119a), EC 1.2.1.5, 1.2.1.3
   Acetaldehyde (mitochondrial) + Water (mitochondrial) + NAD+ (mitochondrial) => Acetate (mitochondrial) + NADH (mitochondrial)  (mitochondria)
   Genes: AldA or 57028 or 37719 or 57243 or 187856

918. Acetyl-CoA synthase (r120), EC 6.2.1.1
   Acetate (mitochondrial) + ATP (mitochondrial) + CoA => Acetyl coenzyme A + AMP (mitochondrial) + Pyrophosphate (mitochondrial)  (mitochondria)
   Genes: 185892

919. Acetyl-CoA hydrolase (r121), EC 3.1.2.1
   Acetyl coenzyme A + Water (mitochondrial) => Acetate (mitochondrial) + CoA  (mitochondria)

920. acyl-CoA: carboxylate CoA-transferase (r2143)
   Acetate (mitochondrial) + Succinyl coenzyme A => Acetyl coenzyme A + Succinate (mitochondrial)  (mitochondria)
   Genes: 1146094

921. 3-ketoacyl-CoA thiolase (r970), EC 2.3.1.16
   3-Oxoadipyl-CoA + CoA <=> Acetyl coenzyme A + Succinyl coenzyme A  (mitochondria)
   Genes: 46947 or 55007 or 38275 or 50823

922. Alpha-isopropylmalate synthase (2-isopropylmalate synthase) (r337), EC 2.3.3.13
   Acetyl coenzyme A + Water (mitochondrial) + 2-Oxoisovalerate (mitochondrial) => 2-Isopropylmalic acid (mitochondrial) + CoA  (mitochondria)
   Genes: 205459 or 203189

923. 3-isopropylmalate dehydratase (r2696), EC 4.2.1.33
   2-Isopropylmalic acid (mitochondrial) <=> (2R,3S)-3-isopropylmalate  (mitochondria)
   Genes: 1158406

924. Beta-IPM (isopropylmalate) dehydrogenase (leu2A and leu2B) (r338), EC 1.1.1.85
   (2R,3S)-3-isopropylmalate + NAD+ (mitochondrial) <=> NADH (mitochondrial) + 3-Carboxy-4-methyl-2-oxopentanoate (mitochondrial)  (mitochondria)
   Genes: leu2b or leu2A

925. Alternative NADH-ubiquinone oxidoreductase (matrix facing) (r235), EC 1.6.5.3
   NADH (mitochondrial) + Ubiquinone (mitochondrial) => NAD+ (mitochondrial) + Ubiquinol (mitochondrial)  (mitochondria)
   Genes: 1082688 or 1174588

926. Delta-1-pyrroline-5-carboxylate dehydrogenase (r294), EC 1.5.1.12
   2 Water (mitochondrial) + NAD+ (mitochondrial) + (S)-1-Pyrroline-5-carboxylate (mitochondrial) <=> L-Glutamate (mitochondrial) + NADH (mitochondrial)  (mitochondria)
   Genes: 52149 or 1112302

927. Glycine dehydrogenase (decarboxylating) / glycine decarboxylase complex (P-subunit), glycine synthase (P-subunit), glycine cleavage system (P-subunit) (r308c), EC 1.4.4.2
   protein-dihydrolipoyllysine + NAD+ (mitochondrial) <=> H-Protein-lipoyllysine (mitochondrial) + NADH (mitochondrial)  (mitochondria)
   Genes: 210951

928. Aminomethyltransferase (2.1.2.10, 1.4.4.2 and 1.8.1.4 lumped) (r308a)
   Glycine (mitochondrial) + H-Protein-lipoyllysine (mitochondrial) => CO2 + H-Protein-S-aminomethyldihydrolipoyllysine (mitochondrial)  (mitochondria)
   Genes: 210951 or 122951

929. Glycine hydroxymethyltransferase/serine hydroxymethyltransferase (r308b), EC 2.1.2.1
   H-Protein-S-aminomethyldihydrolipoyllysine (mitochondrial) + Tetrahydrofolate (mitochondrial) <=> protein-dihydrolipoyllysine + 5,10-Methylenetetrahydrofolate (mitochondrial) + Ammonia (mitochondrial)  (mitochondria)
   Genes: 211700

930. Proline dehydrogenase (r415), EC 1.5.99.8
   NAD+ (mitochondrial) + L-Proline (mitochondrial) <=> NADH (mitochondrial) + (S)-1-Pyrroline-5-carboxylate (mitochondrial)  (mitochondria)
   Genes: 132598 or 1127952

931. NAD(P) transhydrogenase (r2834)
   NADPH (mitochondrial) + NAD+ (mitochondrial) <=> NADH (mitochondrial) + NADP+ (mitochondrial)  (mitochondria)
   Genes: 1122683

932. NAD kinase (r2836), EC 2.7.1.86
   ATP (mitochondrial) + NADH (mitochondrial) => ADP (mitochondrial) + NADPH (mitochondrial)  (mitochondria)
   Genes: 1108237

933. Ketol-acid reductoisomerase (r333), EC 1.1.1.86
   (S)-2-Aceto-2-hydroxybutanoate (mitochondrial) + NADPH (mitochondrial) <=> (R)-2,3-Dihydroxy-3-methylpentanoate (mitochondrial) + NADP+ (mitochondrial)  (mitochondria)
   Genes: 212581

934. Dihydroxy acid dehydratase (r334), EC 4.2.1.9
   (R)-2,3-Dihydroxy-3-methylpentanoate (mitochondrial) => (S)-3-Methyl-2-oxopentanoate; 3-Methyl-2-oxovaleric acid + Water (mitochondrial)  (mitochondria)
   Genes: 181283 or 179001 or 53523 or 42733 or 1115942

935. Branched-chain alpha-keto acid dehydrogenase (r2192), EC 1.2.1.-
   (S)-3-Methyl-2-oxopentanoate; 3-Methyl-2-oxovaleric acid + CoA + NAD+ (mitochondrial) => 2-methylbutanoyl-CoA + CO2 + NADH (mitochondrial)  (mitochondria)
   Genes: 43391 and 1181920

936. 2-methylbutyryl-CoA dehydrogenase (r2200), EC 1.3.99.-
   2-methylbutanoyl-CoA + FAD (mitochondrial) => 2-Methylcrotonoyl-CoA; Tiglyl-CoA + FADH2 (mitochondrial)  (mitochondria)
   Genes: 205484

937. Enoyl-CoA hydratase (r2201), EC 4.2.1.17
   2-Methylcrotonoyl-CoA; Tiglyl-CoA + Water (mitochondrial) => (2S,3S)-3-hydroxy-2-methylbutanoyl-CoA  (mitochondria)
   Genes: 1106171

938. 3-hydroxy-2-methylbutyryl-CoA dehydrogenase (r2300), EC 1.1.1.178
   (2S,3S)-3-hydroxy-2-methylbutanoyl-CoA + NAD+ (mitochondrial) => 2-Methylacetoacetyl-CoA + NADH (mitochondrial)  (mitochondria)
   Genes: 1187592

939. 2-methylacetoacetyl-CoA thiolase (r2202), EC 2.3.1.16
   2-Methylacetoacetyl-CoA + CoA => Acetyl coenzyme A + Propanoyl-CoA  (mitochondria)
   Genes: 1004906

940. Carnitine O-acetyltransferase (r1905), EC 2.3.1.7
   Acetyl coenzyme A + Carnitine <=> Acetyl-carnitine + CoA  (mitochondria)
   Genes: 1147681

941. acyl-CoA: carboxylate CoA-transferase (r2144)
   Acetate (mitochondrial) + Propanoyl-CoA => Acetyl coenzyme A + Propanoate (mitochondrial)  (mitochondria)
   Genes: 1146094

942. Propanoate:CoA ligase (AMP-forming) (r70), EC 6.2.1.17
   ATP (mitochondrial) + CoA + Propanoate (mitochondrial) => AMP (mitochondrial) + Pyrophosphate (mitochondrial) + Propanoyl-CoA  (mitochondria)

943. Inorganic diphosphatase (r237), EC 3.6.1.1
   Water (mitochondrial) + Pyrophosphate (mitochondrial) => 2 Orthophosphate (mitochondrial)  (mitochondria)
   Genes: 207331

944. Carnitine O-acetyltransferase (r2603), EC 2.3.1.7
   Carnitine + Propanoyl-CoA <=> Propanoyl-carnitine + CoA  (mitochondria)

945. acyl-CoA: carboxylate CoA-transferase (r2142)
   Propanoate (mitochondrial) + Succinyl coenzyme A => Propanoyl-CoA + Succinate (mitochondrial)  (mitochondria)
   Genes: 1146094

946. 3-oxoadipate CoA-transferase (r969), EC 2.8.3.6
   3-Oxoadipate (mitochondrial) + Succinyl coenzyme A <=> 3-Oxoadipyl-CoA + Succinate (mitochondrial)  (mitochondria)
   Genes: 172302 or 55680 or 1162479

947. Electron-transferring-flavoprotein dehydrogenase (r254), EC 1.5.5.1
   FADH2 (mitochondrial) + Ubiquinone (mitochondrial) => FAD (mitochondrial) + Ubiquinol (mitochondrial)  (mitochondria)
   Genes: 210584

948. Long-chain-acyl-CoA dehydrogenase (r746), EC 1.3.99.13, 1.3.99.3
   Octadecanoyl-CoA + FAD (mitochondrial) => Octadec-2-enoyl-CoA + FADH2 (mitochondrial)  (mitochondria)
   Genes: 57034 or 191914 or 128861

949. Enoyl-CoA hydratase (r748), EC 4.2.1.17
   Octadec-2-enoyl-CoA + Water (mitochondrial) => 3-hydroxyoctadecanoyl-CoA  (mitochondria)
   Genes: 1115649 or 1106171 or 197480

950. 3-hydroxyacyl-CoA dehydrogenase (r749), EC 1.1.1.35
   3-hydroxyoctadecanoyl-CoA + NAD+ (mitochondrial) => 3-oxooctadecanoyl-CoA + NADH (mitochondrial)  (mitochondria)
   Genes: 1115649 or 43844

951. 3-ketoacyl-CoA thiolase (r750), EC 2.3.1.16
   3-oxooctadecanoyl-CoA + CoA => Acetyl coenzyme A + Hexadecanoyl-CoA  (mitochondria)
   Genes: 46947 or 55007 or 38275 or 50823

952. Long-chain-acyl-CoA dehydrogenase (r756), EC 1.3.99.13, 1.3.99.3
   Hexadecanoyl-CoA + FAD (mitochondrial) => Hexadec-2-enoyl-CoA + FADH2 (mitochondrial)  (mitochondria)
   Genes: 57034 or 191914 or 128861

953. Enoyl-CoA hydratase (r758), EC 4.2.1.17
   Hexadec-2-enoyl-CoA + Water (mitochondrial) => 3-hydroxyhexadecanoyl-CoA  (mitochondria)
   Genes: 1115649 or 1106171 or 197480

954. 3-hydroxyacyl-CoA dehydrogenase (r759), EC 1.1.1.35
   3-hydroxyhexadecanoyl-CoA + NAD+ (mitochondrial) => 3-oxohexadecanoyl-CoA + NADH (mitochondrial)  (mitochondria)
   Genes: 1115649 or 43844

955. 3-ketoacyl-CoA thiolase (r760), EC 2.3.1.16
   3-oxohexadecanoyl-CoA + CoA => Acetyl coenzyme A + Tetradecanoyl-CoA  (mitochondria)
   Genes: 46947 or 55007 or 38275 or 50823

956. Long-chain-acyl-CoA dehydrogenase (r766), EC 1.3.99.13, 1.3.99.3
   Tetradecanoyl-CoA + FAD (mitochondrial) => Tetradec-2-enoyl-CoA + FADH2 (mitochondrial)  (mitochondria)
   Genes: 57034 or 191914 or 128861

957. Enoyl-CoA hydratase (r768), EC 4.2.1.17
   Tetradec-2-enoyl-CoA + Water (mitochondrial) => 3-hydroxytetradecanoyl-CoA  (mitochondria)
   Genes: 1115649 or 1106171 or 197480

958. 3-hydroxyacyl-CoA dehydrogenase (r769), EC 1.1.1.35
   3-hydroxytetradecanoyl-CoA + NAD+ (mitochondrial) => 3-oxotetradecanoyl-CoA + NADH (mitochondrial)  (mitochondria)
   Genes: 1115649 or 43844

959. 3-ketoacyl-CoA thiolase (r770), EC 2.3.1.16
   3-oxotetradecanoyl-CoA + CoA => Acetyl coenzyme A + Dodecanoyl-CoA  (mitochondria)
   Genes: 46947 or 55007 or 38275 or 50823

960. Long-chain-acyl-CoA dehydrogenase (r771), EC 1.3.99.13, 1.3.99.3
   Dodecanoyl-CoA + FAD (mitochondrial) => Dodec-2-enoyl-CoA + FADH2 (mitochondrial)  (mitochondria)
   Genes: 57034 or 191914 or 128861

961. Enoyl-CoA hydratase (r773), EC 4.2.1.17
   Dodec-2-enoyl-CoA + Water (mitochondrial) => 3-hydroxydodecanoyl-CoA  (mitochondria)
   Genes: 1115649 or 1106171 or 197480

962. 3-hydroxyacyl-CoA dehydrogenase (r774), EC 1.1.1.35
   3-hydroxydodecanoyl-CoA + NAD+ (mitochondrial) => 3-oxododecanoyl-CoA + NADH (mitochondrial)  (mitochondria)
   Genes: 1115649 or 43844 or 1081749

963. 3-ketoacyl-CoA thiolase (r775), EC 2.3.1.16
   3-oxododecanoyl-CoA + CoA => Acetyl coenzyme A + Decanoyl-CoA  (mitochondria)
   Genes: 46947 or 55007 or 38275 or 50823

964. Long-chain-acyl-CoA dehydrogenase (r776), EC 1.3.99.13, 1.3.99.3
   Decanoyl-CoA + FAD (mitochondrial) => Dec-2-enoyl-CoA + FADH2 (mitochondrial)  (mitochondria)
   Genes: 57034 or 191914 or 128861

965. Enoyl-CoA hydratase (r778), EC 4.2.1.17
   Dec-2-enoyl-CoA + Water (mitochondrial) => 3-hydroxydecanoyl-CoA  (mitochondria)
   Genes: 1115649 or 1106171 or 197480

966. 3-hydroxyacyl-CoA dehydrogenase (r779), EC 1.1.1.35
   3-hydroxydecanoyl-CoA + NAD+ (mitochondrial) => 3-oxodecanoyl-CoA + NADH (mitochondrial)  (mitochondria)
   Genes: 1115649 or 43844 or 1081749

967. 3-ketoacyl-CoA thiolase (r780), EC 2.3.1.16
   3-oxodecanoyl-CoA + CoA => Acetyl coenzyme A + Octanoyl-CoA  (mitochondria)
   Genes: 46947 or 55007 or 38275 or 50823

968. Long-chain-acyl-CoA dehydrogenase (r781), EC 1.3.99.13, 1.3.99.3
   Octanoyl-CoA + FAD (mitochondrial) => Oct-2-enoyl-CoA + FADH2 (mitochondrial)  (mitochondria)
   Genes: 57034 or 191914 or 128861

969. Enoyl-CoA hydratase (r783), EC 4.2.1.17
   Oct-2-enoyl-CoA + Water (mitochondrial) => 3-hydroxyoctanoyl-CoA  (mitochondria)
   Genes: 1115649 or 1106171 or 197480

970. 3-hydroxyacyl-CoA dehydrogenase (r784), EC 1.1.1.35
   3-hydroxyoctanoyl-CoA + NAD+ (mitochondrial) => 3-oxooctanoyl-CoA + NADH (mitochondrial)  (mitochondria)
   Genes: 1115649 or 43844

971. 3-ketoacyl-CoA thiolase (r785), EC 2.3.1.16
   3-oxooctanoyl-CoA + CoA => Acetyl coenzyme A + Hexanoyl-CoA  (mitochondria)
   Genes: 46947 or 55007 or 38275 or 50823

972. Acyl-CoA dehydrogenase (r786), EC 1.3.99.3
   Hexanoyl-CoA + FAD (mitochondrial) => Hex-2-enoyl-CoA + FADH2 (mitochondrial)  (mitochondria)
   Genes: 128861 or 1112798

973. Enoyl-CoA hydratase (r787), EC 4.2.1.17
   Hex-2-enoyl-CoA + Water (mitochondrial) => 3-hydroxyhexanoyl-CoA  (mitochondria)
   Genes: 1115649 or 1106171 or 197480

974. 3-hydroxyacyl-CoA dehydrogenase (r788), EC 1.1.1.35
   3-hydroxyhexanoyl-CoA + NAD+ (mitochondrial) => 3-oxohexanoyl-CoA + NADH (mitochondrial)  (mitochondria)
   Genes: 1115649 or 43844

975. 3-ketoacyl-CoA thiolase (r789), EC 2.3.1.16
   3-oxohexanoyl-CoA + CoA => Acetyl coenzyme A + Butanoyl-CoA  (mitochondria)
   Genes: 46947 or 55007 or 38275 or 50823

976. Acyl-CoA dehydrogenase (r790), EC 1.3.99.3
   Butanoyl-CoA + FAD (mitochondrial) => But-2-enoyl-CoA + FADH2 (mitochondrial)  (mitochondria)
   Genes: 128861 or 1112798

977. Enoyl-CoA hydratase (r791), EC 4.2.1.17
   But-2-enoyl-CoA + Water (mitochondrial) => 3-hydroxybutanoyl-CoA  (mitochondria)
   Genes: 1115649 or 1106171 or 197480

978. 3-hydroxyacyl-CoA dehydrogenase (r792), EC 1.1.1.35
   3-hydroxybutanoyl-CoA + NAD+ (mitochondrial) => Acetoacetyl coenzyme A + NADH (mitochondrial)  (mitochondria)
   Genes: 1115649 or 43844

979. Acetyl-CoA C-acetyltransferase, acetoacetyl-CoA thiolase (r793), EC 2.3.1.9
   Acetoacetyl coenzyme A + CoA => 2 Acetyl coenzyme A  (mitochondria)
   Genes: 1004906

980. Carnitine O-acetyltransferase (r2379), EC 2.3.1.7
   O-octanoylcarnitine + CoA <=> Octanoyl-CoA + Carnitine  (mitochondria)

981. [ACP]acetyltransferase (r2380)
   Acyl-carrier protein + Octanoyl-CoA <=> Octanoyl-[acyl-carrier protein] + CoA  (mitochondria)

982. Lipoic acid snythase (r2373), EC 2.8.1.8
   Octanoyl-[acyl-carrier protein] + Water (mitochondrial) + S-Adenosyl-L-methionine + 2 Sulfur => Acyl-carrier protein + Deoxyadenosine + Lipoic acid + L-Methionine  (mitochondria)
   Genes: 1160540

983. Lipoyl-Transferase (r2374)
   Lipoic acid => Lipoamide (mitochondrial)  (mitochondria)
   Genes: 1128317

984. Carnitine O-acetyltransferase (r2667), EC 2.3.1.7
   Pentanoyl-carnitine + CoA <=> Pentanoyl-CoA + Carnitine  (mitochondria)

985. Acyl-CoA dehydrogenase (r694), EC 1.3.99.3
   Pentanoyl-CoA + FAD (mitochondrial) => Pent-2-enoyl-CoA + FADH2 (mitochondrial)  (mitochondria)
   Genes: 128861 or 1112798

986. Enoyl-CoA hydratase (r695), EC 4.2.1.17
   Pent-2-enoyl-CoA + Water (mitochondrial) => 3-hydroxypentanoyl-CoA  (mitochondria)
   Genes: 1115649 or 1106171 or 197480

987. 3-hydroxyacyl-CoA dehydrogenase (r696), EC 1.1.1.35
   3-hydroxypentanoyl-CoA + NAD+ (mitochondrial) => 3-oxopentanoyl-CoA + NADH (mitochondrial)  (mitochondria)
   Genes: 1115649 or 43844

988. 3-ketoacyl-CoA thiolase (r697), EC 2.3.1.16
   3-oxopentanoyl-CoA + CoA => Acetyl coenzyme A + Propanoyl-CoA  (mitochondria)
   Genes: 46947 or 55007 or 38275 or 50823

989. Long-chain-acyl-CoA dehydrogenase (r751), EC 1.3.99.13, 1.3.99.3
   Heptadecanoyl-CoA + FAD (mitochondrial) => Heptadec-2-enoyl-CoA + FADH2 (mitochondrial)  (mitochondria)
   Genes: 57034 or 191914 or 128861

990. Enoyl-CoA hydratase (r753), EC 4.2.1.17
   Heptadec-2-enoyl-CoA + Water (mitochondrial) => 3-hydroxyheptadecanoyl-CoA  (mitochondria)
   Genes: 1115649 or 1106171 or 197480

991. 3-hydroxyacyl-CoA dehydrogenase (r754), EC 1.1.1.35
   3-hydroxyheptadecanoyl-CoA + NAD+ (mitochondrial) => 3-oxoheptadecanoyl-CoA + NADH (mitochondrial)  (mitochondria)
   Genes: 1115649 or 43844

992. 3-ketoacyl-CoA thiolase (r755), EC 2.3.1.16
   3-oxoheptadecanoyl-CoA + CoA => Acetyl coenzyme A + Pentadecanoyl-CoA  (mitochondria)
   Genes: 46947 or 55007 or 38275 or 50823

993. Long-chain-acyl-CoA dehydrogenase (r761), EC 1.3.99.13, 1.3.99.3
   Pentadecanoyl-CoA + FAD (mitochondrial) => Pentadec-2-enoyl-CoA + FADH2 (mitochondrial)  (mitochondria)
   Genes: 57034 or 191914 or 128861

994. Enoyl-CoA hydratase (r763), EC 4.2.1.17
   Pentadec-2-enoyl-CoA + Water (mitochondrial) => 3-hydroxypentadecanoyl-CoA  (mitochondria)
   Genes: 1115649 or 1106171 or 197480

995. 3-hydroxyacyl-CoA dehydrogenase (r764), EC 1.1.1.35
   3-hydroxypentadecanoyl-CoA + NAD+ (mitochondrial) => 3-oxopentadecanoyl-CoA + NADH (mitochondrial)  (mitochondria)
   Genes: 1115649 or 43844

996. 3-ketoacyl-CoA thiolase (r765), EC 2.3.1.16
   3-oxopentadecanoyl-CoA + CoA => Acetyl coenzyme A + Tridecanoyl-CoA  (mitochondria)
   Genes: 46947 or 55007 or 38275 or 50823

997. Long-chain-acyl-CoA dehydrogenase (r593), EC 1.3.99.13, 1.3.99.3
   Tridecanoyl-CoA + FAD (mitochondrial) => Tridec-2-enoyl-CoA + FADH2 (mitochondrial)  (mitochondria)
   Genes: 57034 or 191914 or 128861

998. Enoyl-CoA hydratase (r595), EC 4.2.1.17
   Tridec-2-enoyl-CoA + Water (mitochondrial) => 3-hydroxytridecanoyl-CoA  (mitochondria)
   Genes: 1115649 or 1106171 or 197480

999. 3-hydroxyacyl-CoA dehydrogenase (r596), EC 1.1.1.35
   3-hydroxytridecanoyl-CoA + NAD+ (mitochondrial) => 3-oxotridecanoyl-CoA + NADH (mitochondrial)  (mitochondria)
   Genes: 1115649 or 43844

1000. 3-ketoacyl-CoA thiolase (r597), EC 2.3.1.16
   3-oxotridecanoyl-CoA + CoA => Acetyl coenzyme A + Undecanoyl-CoA  (mitochondria)
   Genes: 46947 or 55007 or 38275 or 50823

1001. Long-chain-acyl-CoA dehydrogenase (r603), EC 1.3.99.13, 1.3.99.3
   Undecanoyl-CoA + FAD (mitochondrial) => Undec-2-enoyl-CoA + FADH2 (mitochondrial)  (mitochondria)
   Genes: 57034 or 191914 or 128861

1002. Enoyl-CoA hydratase (r605), EC 4.2.1.17
   Undec-2-enoyl-CoA + Water (mitochondrial) => 3-hydroxyundecanoyl-CoA  (mitochondria)
   Genes: 1115649 or 1106171 or 197480

1003. 3-hydroxyacyl-CoA dehydrogenase (r606), EC 1.1.1.35
   3-hydroxyundecanoyl-CoA + NAD+ (mitochondrial) => 3-oxoundecanoyl-CoA + NADH (mitochondrial)  (mitochondria)
   Genes: 1115649 or 43844

1004. 3-ketoacyl-CoA thiolase (r607), EC 2.3.1.16
   3-oxoundecanoyl-CoA + CoA => Acetyl coenzyme A + Nonanoyl-CoA (mitochondrial)  (mitochondria)
   Genes: 46947 or 55007 or 38275 or 50823

1005. Acyl-CoA dehydrogenase (r613), EC 1.3.99.3
   Nonanoyl-CoA (mitochondrial) + FAD (mitochondrial) => Non-2-enoyl-CoA + FADH2 (mitochondrial)  (mitochondria)
   Genes: 128861 or 1112798

1006. Enoyl-CoA hydratase (r614), EC 4.2.1.17
   Non-2-enoyl-CoA + Water (mitochondrial) => 3-hydroxynonanoyl-CoA  (mitochondria)
   Genes: 1115649 or 1106171 or 197480

1007. 3-hydroxyacyl-CoA dehydrogenase (r615), EC 1.1.1.35
   3-hydroxynonanoyl-CoA + NAD+ (mitochondrial) => 3-oxononanoyl-CoA + NADH (mitochondrial)  (mitochondria)
   Genes: 1115649 or 43844

1008. 3-ketoacyl-CoA thiolase (r616), EC 2.3.1.16
   3-oxononanoyl-CoA + CoA => Acetyl coenzyme A + Heptanoyl-CoA + 6 H+  (mitochondria)
   Genes: 46947 or 55007 or 38275 or 50823

1009. Acyl-CoA dehydrogenase (r673), EC 1.3.99.3
   Heptanoyl-CoA + FAD (mitochondrial) => Hept-2-enoyl-CoA + FADH2 (mitochondrial)  (mitochondria)
   Genes: 128861 or 1112798

1010. Enoyl-CoA hydratase (r674), EC 4.2.1.17
   Hept-2-enoyl-CoA + Water (mitochondrial) => 3-hydroxyheptanoyl-CoA  (mitochondria)
   Genes: 1115649 or 1106171 or 197480

1011. 3-hydroxyacyl-CoA dehydrogenase (r675), EC 1.1.1.35
   3-hydroxyheptanoyl-CoA + NAD+ (mitochondrial) => 3-oxoheptanoyl-CoA + NADH (mitochondrial)  (mitochondria)
   Genes: 1115649 or 43844

1012. 3-ketoacyl-CoA thiolase (r676), EC 2.3.1.16
   3-oxoheptanoyl-CoA + CoA + 6 H+ => Acetyl coenzyme A + Pentanoyl-CoA  (mitochondria)
   Genes: 46947 or 55007 or 38275 or 50823

1013. Isovaleryl-CoA dehydrogenase (r2194), EC 1.3.8.4
   3-methylbutanoyl-CoA; isovaleryl-CoA + FAD (mitochondrial) => 3-Methylcrotonyl-CoA; 3-methylbut-2-enoyl-CoA + FADH2 (mitochondrial)  (mitochondria)
   Genes: 1184356

1014. 3-methylcrotonyl-CoA carboxylase (r2303), EC 6.4.1.4
   3-Methylcrotonyl-CoA; 3-methylbut-2-enoyl-CoA + ATP (mitochondrial) + CO2 + Water (mitochondrial) => trans-3-methylglutaconyl-CoA + ADP (mitochondrial) + Orthophosphate (mitochondrial)  (mitochondria)
   Genes: 1174230 and 1105289

1015. Methylglutaconyl-CoA hydratase (r2301), EC 4.2.1.18
   trans-3-methylglutaconyl-CoA + Water (mitochondrial) => (3S)-3-hydroxy-3-methylglutaryl-CoA  (mitochondria)
   Genes: 197480

1016. Hydroxymethylglutaryl-CoA lyase (r2302), EC 4.1.3.4
   (3S)-3-hydroxy-3-methylglutaryl-CoA => Acetyl coenzyme A + Acetoacetate  (mitochondria)
   Genes: 1122037

1017. Short-chain acyl-CoA synthetase (r2304)
   Acetoacetate + ATP (mitochondrial) + CoA => Acetoacetyl coenzyme A + ADP (mitochondrial) + Orthophosphate (mitochondrial)  (mitochondria)

1018. Isobutyryl-CoA dehydrogenase (r2195), EC 1.3.99.-
   Isobutyryl-CoA + FAD (mitochondrial) => Methacrylyl-CoA + FADH2 (mitochondrial)  (mitochondria)
   Genes: 205484

1019. Enoyl-CoA hydratase (r2196)
   Methacrylyl-CoA + Water (mitochondrial) => (S)-3-hydroxyisobutyryl-CoA  (mitochondria)
   Genes: 1106171

1020. 3-hydroxyisobutyryl-CoA hydrolase (r2197), EC 3.1.2.20
   (S)-3-hydroxyisobutyryl-CoA + Water (mitochondrial) => 3-hydroxyisobutyric acid + CoA  (mitochondria)
   Genes: 1100701

1021. 3-hydroxyisobutyrate dehydrogenase (r2198), EC 1.1.1.31
   3-hydroxyisobutyric acid + NAD+ (mitochondrial) => 2-methyl-3-oxopropanoic acid; (S)-methylmalonaldehydic acid + NADH (mitochondrial)  (mitochondria)
   Genes: 1114200

1022. Methylmalonate-semialdehyde dehydrogenase (CoA acylating) (r2199), EC 1.2.1.27
   2-methyl-3-oxopropanoic acid; (S)-methylmalonaldehydic acid + CoA + NAD+ (mitochondrial) => CO2 + NADH (mitochondrial) + Propanoyl-CoA  (mitochondria)
   Genes: 1182501

1023. 3 cycles of beta oxidation + isomerization (r2585)
   Octadecenoyl-CoA + 3 CoA + 3 FAD (mitochondrial) + 3 Water (mitochondrial) + 3 NAD+ (mitochondrial) => 3 Acetyl coenzyme A + Dodec-2-enoyl-CoA + 3 FADH2 (mitochondrial) + 3 NADH (mitochondrial)  (mitochondria)

1024. Lumped beta oxidation for unsaturated fatty acid (r2587)
   Octadecadienoyl-CoA + 7 CoA + 7 FAD (mitochondrial) + 9 Water (mitochondrial) + 9 NAD+ (mitochondrial) => Acetoacetyl coenzyme A + 7 Acetyl coenzyme A + 7 FADH2 (mitochondrial) + 9 NADH (mitochondrial)  (mitochondria)

1025. Lumped beta oxidation for unsaturated fatty acid (r2589)
   Octadecatrienoyl-CoA + 7 CoA + 6 FAD (mitochondrial) + 9 Water (mitochondrial) + 9 NAD+ (mitochondrial) => Acetoacetyl coenzyme A + 7 Acetyl coenzyme A + 6 FADH2 (mitochondrial) + 9 NADH (mitochondrial)  (mitochondria)

1026. Lumped beta oxidation for unsaturated fatty acid (r2593)
   Heptadecenoyl-CoA + 7 CoA + 6 FAD (mitochondrial) + 8 Water (mitochondrial) + 8 NAD+ (mitochondrial) => 7 Acetyl coenzyme A + 6 FADH2 (mitochondrial) + 8 NADH (mitochondrial) + Propanoyl-CoA  (mitochondria)

1027. Lumped beta oxidation for unsaturated fatty acid (r2595)
   Hexadecadienoyl-CoA + 6 CoA + 6 FAD (mitochondrial) + 8 Water (mitochondrial) + 8 NAD+ (mitochondrial) => Acetoacetyl coenzyme A + 6 Acetyl coenzyme A + 6 FADH2 (mitochondrial) + 8 NADH (mitochondrial)  (mitochondria)

1028. Lumped beta oxidation for unsaturated fatty acid (r2597)
   Hexadecenoyl-CoA + 6 CoA + 7 FAD (mitochondrial) + 8 Water (mitochondrial) + 8 NAD+ (mitochondrial) => Acetoacetyl coenzyme A + 6 Acetyl coenzyme A + 7 FADH2 (mitochondrial) + 8 NADH (mitochondrial)  (mitochondria)

1029. Lumped beta oxidation for unsaturated fatty acid (r2598)
   Tetradecenoyl-CoA + 5 CoA + 6 FAD (mitochondrial) + 7 Water (mitochondrial) + 7 NAD+ (mitochondrial) => Acetoacetyl coenzyme A + 5 Acetyl coenzyme A + 6 FADH2 (mitochondrial) + 7 NADH (mitochondrial)  (mitochondria)

1030. ADP/ATP translocase (r251)
   ADP [cytoplasm] + ATP (mitochondrial) [mitochondria] + Water (mitochondrial) [mitochondria] + Proton (energy metabolism) [cytoplasm] + Orthophosphate [cytoplasm] => ADP (mitochondrial) [mitochondria] + ATP [cytoplasm] + H2O [cytoplasm] + Proton (mitochondrial) (energy metabolism) [mitochondria] + Orthophosphate (mitochondrial) [mitochondria]
   Genes: 1147844

1031. 2-methylcitrate dehydratase (r351), EC 4.2.1.79
   (R)-2-Hydroxybutane-1,2,4-tricarboxylate (mitochondrial) <=> Water (mitochondrial) + (Z)-But-1-ene-1,2,4-tricarboxylate (mitochondrial)  (mitochondria)
   Genes: 53423 or 1148603

1032. Non enzymatic reaction (NE5)
   L-Glutamate 5-semialdehyde (mitochondrial) <=> Water (mitochondrial) + (S)-1-Pyrroline-5-carboxylate (mitochondrial)  (mitochondria)

1033. Thioredoxin reductase (r509), EC 1.8.1.9
   NADPH (mitochondrial) + Oxidized thioredoxin (mitochondrial) => NADP+ (mitochondrial) + Reduced thioredoxin (mitochondrial)  (mitochondria)
   Genes: 50359

1034. Glutathione-disulfide reductase (r2375), EC 1.8.1.7
   NADPH (mitochondrial) + Oxidized glutathione => NADP+ (mitochondrial) + 2 Glutathione  (mitochondria)
   Genes: 1166920

1035. Branched-chain alpha-keto acid dehydrogenase (r2191), EC 1.2.4.4
   CoA + NAD+ (mitochondrial) + 2-Oxoisovalerate (mitochondrial) => Isobutyryl-CoA + CO2 + NADH (mitochondrial)  (mitochondria)
   Genes: 43391 and 1181920

1036. Branched-chain alpha-keto acid dehydrogenase (r2193), EC 1.2.1.25
   4-Methyl-2-oxopentanoate + CoA + NAD+ (mitochondrial) => 3-methylbutanoyl-CoA; isovaleryl-CoA + CO2 + NADH (mitochondrial)  (mitochondria)
   Genes: 43391 and 1181920

1037. L-2-hydroxyglutarate dehydrogenase (r2681), EC 1.1.99.2
   NAD+ (mitochondrial) + (S)-2-hydroxyglutaric acid => 2-Oxoglutarate (mitochondrial) + NADH (mitochondrial)  (mitochondria)
   Genes: 47113

1038. NAD kinase (r2835), EC 2.7.1.23
   ATP (mitochondrial) + NAD+ (mitochondrial) => ADP (mitochondrial) + NADP+ (mitochondrial)  (mitochondria)
   Genes: 1108237

1039. Decarboxylation of 3-Carboxy-4-methyl-2-oxopentanoate (NE8m)
   3-Carboxy-4-methyl-2-oxopentanoate (mitochondrial) => 4-Methyl-2-oxopentanoate + CO2  (mitochondria)

1040. 5-aminolevulinic acid synthase (r2013)
   Glycine (mitochondrial) + Succinyl coenzyme A => 5-aminolevulinic acid + CO2 + CoA  (mitochondria)
   Genes: hemA

1041. Acetolactate synthase (r332), EC 2.2.1.6
   2-Oxobutanoate (mitochondrial) + Pyruvate (mitochondrial) => (S)-2-Aceto-2-hydroxybutanoate (mitochondrial) + CO2  (mitochondria)
   Genes: 35805 or 139646 or 1108925

1042. Isocitrate lyase (r46), EC 4.1.3.1
   Isocitrate (mitochondrial) => Glyoxylate (extracellular) + Succinate (mitochondrial)  (mitochondria)
   Genes: acuD

1043. ATP:citrate oxaloacetate-lyase ((pro-3S)-CH2COO- ->acetyl-CoA) (ATP-dephosphorylating) subunit 2 (r50ma), EC 2.3.3.8
   ATP (mitochondrial) + Citrate (mitochondrial) + CoA => Acetyl coenzyme A + ADP (mitochondrial) + Oxaloacetate (mitochondrial) + Orthophosphate (mitochondrial)  (mitochondria) Closed in the default model.

1044. Mitochondrial citrate lyase (r37), EC 4.1.3.6
   Citrate (mitochondrial) => Acetate (mitochondrial) + Oxaloacetate (mitochondrial)  (mitochondria)
   Genes: 51845

1045. Ketopantoate reductase (2-dehydropantoate 2-reductase) (r98), EC 1.1.1.169
   2-Dehydropantoate + NADPH <=> NADP+ + (R)-Pantoate  (cytoplasm)
   Genes: 56955 or 42642 or 178804

1046. adenosyl:methionine-8-amino-7-oxononanoate aminotransferase (r109), EC 2.6.1.62
   8-Amino-7-oxononanoate; KAPA + S-Adenosyl-L-methionine => 7,8-diaminononanoate; DAPA + S-Adenosyl-4-methylthio-2-oxobutanoate  (mitochondria)
   Genes: bioDA

1047. dethiobiotin synthetase (r110), EC 6.3.3.3
   ATP (mitochondrial) + CO2 + 7,8-diaminononanoate; DAPA => ADP (mitochondrial) + Dethiobiotin + Orthophosphate (mitochondrial)  (mitochondria)
   Genes: bioDA

1048. Biotin synthase (r111), EC 2.8.1.6
   Dethiobiotin + 2 H+ + 2 S-Adenosyl-L-methionine + Sulfur => Biotin + 2 Deoxyadenosine + 2 L-Methionine  (mitochondria)
   Genes: bioB

1049. Tartrate dehydrogenase (r134), EC 1.1.1.93
   NAD+ + Tartrate <=> NADH + Oxaloglycolate  (cytoplasm)
   Genes: 1162480

1050. Oxaloglycolate reductase (r2350), EC 1.1.1.92
   NADPH + Oxaloglycolate => CO2 + D-Glycerate + NADP+  (cytoplasm)

1051. glycerate 3-kinase (r1282), EC 2.7.1.31
   ATP + D-Glycerate => 3-Phospho-D-glycerate + ADP  (cytoplasm)
   Genes: 186114

1052. L-arabinose reductase (r144a), EC 1.1.1.21
   L-Arabitol + NADP+ <=> L-Arabinose + NADPH  (cytoplasm)
   Genes: 1127368 or xyrA or 46249 or 53686

1053. aldose-1-epimerase (r3), EC 5.1.3.3
   L-Arabinose <=> beta-L-Arabinose  (cytoplasm)
   Genes: 56084

1054. L-Arabitol dehydrogenase (r145a), EC 1.1.1.12
   L-Arabitol + NAD+ <=> L-Xylulose + NADH  (cytoplasm)
   Genes: ladB or ladA

1055. L-Xylulose reductase (r146), EC 1.1.1.10
   L-Xylulose + NADPH <=> NADP+ + Xylitol  (cytoplasm)
   Genes: lxrA